AGORA2 Pseudomonas stutzeri T13: Fatty acid oxidation
Organism: Pseudomonas stutzeri T13
9 reactions and 9 genes.
Reactions are grouped by the subsystem they have in other AGORA2 strains.

- Acetyl-CoA + Butanoyl-CoA <-> 3-Oxohexanoyl-CoA + CoA in the cytoplasm. acetyl-CoA C-acyltransferase (butanoyl-CoA) (r) (EC 2.3.1.16), encoded by B319_RS0114705 or B319_RS0121660 or B319_RS0104835 or B319_RS0104835 or B319_RS0121660 or B319_RS0114705 or B319_RS0111250.
- Acetyl-CoA + Hexanoyl-CoA (n-C6:0CoA) <-> 3-Oxooctanoyl-CoA + CoA in the cytoplasm. acetyl-CoA C-acyltransferase (hexanoyl-CoA) (r) (EC 2.3.1.16), encoded by B319_RS0104835 or B319_RS0114705 or B319_RS0121660.
- Acetyl-CoA + Octanoyl-CoA (n-C8:0CoA) <-> 3-Oxodecanoyl-CoA + CoA in the cytoplasm. acetyl-CoA C-acyltransferase (octanoyl-CoA) (r) (EC 2.3.1.16), encoded by B319_RS0104835 or B319_RS0121660 or B319_RS0114705.
- Acetyl-CoA + Decanoyl-CoA (n-C10:0CoA) <-> 3-Oxododecanoyl-CoA + CoA in the cytoplasm. acetyl-CoA C-acyltransferase (decanoyl-CoA) (r) (EC 2.3.1.16), encoded by B319_RS0114705 or B319_RS0121660 or B319_RS0104835.
- Acetyl-CoA + Dodecanoyl-CoA (n-C12:0CoA) <-> 3-Oxotetradecanoyl-CoA + CoA in the cytoplasm. acetyl-CoA C-acyltransferase (dodecanoyl-CoA) (r) (EC 2.3.1.16), encoded by B319_RS0121660 or B319_RS0114705 or B319_RS0104835.
- Acetyl-CoA + Tetradecanoyl-CoA (n-C14:0CoA) <-> 3-oxopalmitoyl-CoA(4-) + CoA in the cytoplasm. acetyl-CoA C-acyltransferase (tetradecanoyl-CoA) (r) (EC 2.3.1.16), encoded by B319_RS0121660 or B319_RS0114705 or B319_RS0104835.
- Acetyl-CoA + ATP + Bicarbonate -> ADP + H+ + Malonyl-CoA + phosphate in the cytoplasm. Acetyl Coenzyme A Carboxylase (EC 6.4.1.2), encoded by B319_RS0115505.
- acyl carrier protein + Malonyl-CoA <-> CoA + Malonyl-[acyl-carrier protein] in the cytoplasm. Malonyl Coenzyme A-Acp Transacylase (EC 2.3.1.85), encoded by B319_RS0105410 or B319_RS0106990.
- acyl carrier protein + Acetyl-CoA <-> Acetyl-ACP + CoA in the cytoplasm. Acetyl Coenzyme A Acp Transacylase (EC 2.3.1.38), encoded by B319_RS0105425 and B319_RS0112550.

Genes: B319_RS0114705, B319_RS0121660, B319_RS0104835, B319_RS0111250, B319_RS0115505, B319_RS0105425, B319_RS0112550, B319_RS0105410, B319_RS0106990